Organism: Bos taurus
Category: Metabolite Pathway / Metabolic
Propagated by homology from SMP0024632

Description:
A triglyceride (TG, triacylglycerol, TAG, or triacylglyceride) is an ester derived from glycerol and three fatty acids. Triglycerides are the main constituents of body fat in humans and other animals, as well as vegetable fat. They are also present in the blood to enable the bidirectional transference of adipose fat and blood glucose from the liver, and are a major component of human skin oils (Wikipedia). De novo biosynthesis of triglycerides is also known as the phosphatidic acid pathway, and it is mainly associated with the liver and adipose tissue. All membrane-localized enzymes are coloured dark green in the image. First, dihydroxyacetone phosphate (or glycerone phosphate) from glycolysis is used by the cytosolic enzyme glycerol-3-phosphate dehydrogenase [NAD(+)] to synthesize sn-glycerol 3-phosphate. Second, the mitochondrial outer membrane enzyme glycerol-3-phosphate acyltransferase esterifies an acyl-group to the sn-1 position of sn-glycerol 3-phosphate to form 1-acyl-sn-glycerol 3-phosphate (lysophosphatidic acid or LPA). The next three steps are localized to the endoplasmic reticulum membrane. The enzyme 1-acyl-sn-glycerol-3-phosphate acyltransferase converts LPA into phosphatidic acid (1,2-diacyl-sn-glycerol 3-phosphate) by esterifying an acyl-group to the sn-2 position of the glycerol backbone. Next, magnesium-dependent phosphatidate phosphatase catalyzes the conversion of phosphatidic acid into diacylglycerol. Last, the enzyme diacylglycerol O-acyltransferase synthesizes triacylglycerol from diacylglycerol and a fatty acyl-CoA.

Reactions and transport:
1. NADH + Dihydroxyacetone phosphate + Hydrogen Ion => NAD + Glycerol 3-phosphate; catalysed by Glycerol-3-phosphate dehydrogenase [NAD(+)], cytoplasmic (GPD1)
2. gamma-Linolenoyl-CoA + Glycerol 3-phosphate => Coenzyme A + LPA(18:3(6Z,9Z,12Z)/0:0); catalysed by Dihydroxyacetone phosphate acyltransferase (GNPAT)
3. Transport: LPA(18:3(6Z,9Z,12Z)/0:0) [Mitochondrial Outer Membrane] => LPA(18:3(6Z,9Z,12Z)/0:0) [Endoplasmic Reticulum Membrane]
4. LPA(18:3(6Z,9Z,12Z)/0:0) + Docosadienoyl-CoA => Coenzyme A + PA(18:3(6Z,9Z,12Z)/22:2(13Z,16Z)); catalysed by 1-acyl-sn-glycerol-3-phosphate acyltransferase alpha (AGPAT1)
5. Water + PA(18:3(6Z,9Z,12Z)/22:2(13Z,16Z)) => DG(18:3(6Z,9Z,12Z)/22:2(13Z,16Z)/0:0) + Phosphate; catalysed by Lipin 1 (LPIN1)
6. Docosahexaenoyl-CoA + DG(18:3(6Z,9Z,12Z)/22:2(13Z,16Z)/0:0) => Coenzyme A + TG(18:3(6Z,9Z,12Z)/22:2(13Z,16Z)/22:6(4Z,7Z,10Z,13Z,16Z,19Z)); catalysed by Diacylglycerol O-acyltransferase 1 (DGAT1)

Linked pathways:
Glycolysis via Dihydroxyacetone phosphate

Proteins:
Glycerol-3-phosphate dehydrogenase [NAD(+)], cytoplasmic (GPD1, Q5EA88); Dihydroxyacetone phosphate acyltransferase (GNPAT, A4IF87); Lipin 1 (LPIN1, E1BPE8); Diacylglycerol O-acyltransferase 1 (DGAT1, Q8MK44); 1-acyl-sn-glycerol-3-phosphate acyltransferase alpha (AGPAT1, Q95JH2)

Metabolites:
Coenzyme A; DG(18:3(6Z,9Z,12Z)/22:2(13Z,16Z)/0:0); Dihydroxyacetone phosphate; Docosadienoyl-CoA; Docosahexaenoyl-CoA; Glycerol 3-phosphate; Hydrogen Ion; LPA(18:3(6Z,9Z,12Z)/0:0); NAD; NADH; PA(18:3(6Z,9Z,12Z)/22:2(13Z,16Z)); Phosphate; TG(18:3(6Z,9Z,12Z)/22:2(13Z,16Z)/22:6(4Z,7Z,10Z,13Z,16Z,19Z)); Water; gamma-Linolenoyl-CoA

References:
PMID 8944226, PMID 16305752, PMID 11860120, PMID 19393038, PMID 11827942, PMID 12077321

Pathway: De Novo Triacylglycerol Biosynthesis TG(18:3(6Z,9Z,12Z)/22:2(13Z,16Z)/22:6(4Z,7Z,10Z,13Z,16Z,19Z)) (SMP0075797, PW076813)